Butirosin and neomycin biosynthesis in Acetobacterium woodii (strain ATCC 29683 / DSM 1030 / JCM 2381 / KCTC 1655)
Subsystem of Path2Models BMID000000140582, a genome-scale metabolic model of Acetobacterium woodii (strain ATCC 29683 / DSM 1030 / JCM 2381 / KCTC 1655). It holds 2 reactions and 7 genes.
The model assigns no subsystems; reactions are grouped by the KEGG pathway of their KEGG reaction, so a group may be only a fragment of its pathway. Arrows are two-way because the pipeline did not curate directions.

1. ATP:D-glucose 6-phosphotransferase, EC 2.7.1.1, 2.7.1.2
   H(+) + beta-D-glucose 6-phosphate(2-) + ADP <=> ATP + D-glucopyranose  (intracellular)
   Genes: Awo_c22830

2. FMNH2:NADP+ oxidoreductase, EC 1.5.1.-, 1.5.1.29, 1.5.1.38, 1.5.1.39
   2 H(+) + flavin mononucleotide + NADPH <=> FMNH2 + NADP(+)  (intracellular)
   Genes: MetaCyc_GI4Q_557_MONOMER or MetaCyc_GI4Q_3146_MONOMER or MetaCyc_GI4Q_3176_MONOMER or MetaCyc_GI4Q_3274_MONOMER or MetaCyc_GI4Q_3343_MONOMER or MetaCyc_GI4Q_3465_MONOMER

Genes: Awo_c22830, MetaCyc_GI4Q_557_MONOMER, MetaCyc_GI4Q_3146_MONOMER, MetaCyc_GI4Q_3176_MONOMER, MetaCyc_GI4Q_3274_MONOMER, MetaCyc_GI4Q_3343_MONOMER, MetaCyc_GI4Q_3465_MONOMER